XR_BR (itsamit/BovineGut): Vitamin B6 metabolism
Organism: an organism or community that the file does not name
16 reactions and 12 genes.
The model file names no subsystems; reactions are grouped by the subsystem or pathway that their identifiers have in BiGG, VMH, KEGG or MetaCyc, so a group may be only a fragment of its pathway.

- D-Erythrose4-phosphate + H2O + NAD → 4-Phosphoerythronate + NADH + 2 H+ in the c0br. D-erythrose 4-phosphate:NAD+ oxidoreductase (EC 1.2.1.72), encoded by fig|6666666.1104739.peg.550.
- Pyridoxal + ATP ⇌ Pyridoxal phosphate + ADP + H+ in the c0br. ATP:pyridoxal 5'-phosphotransferase (EC 2.7.1.35), encoded by fig|6666666.1104739.peg.9 or fig|6666666.1104739.peg.1328 or fig|6666666.1104739.peg.1426 or fig|6666666.1104739.peg.900.
- 4-(Phosphonooxy)-threonine + H2O → 4-Hydroxy-L-threonine + Phosphate in the c0br. O-Phospho-4-hydroxy-L-threonine phospho-lyase (adding water) (EC 4.2.3.1), encoded by fig|6666666.1104739.peg.336.
- Pyridoxol + ATP ⇌ Pyridoxine phosphate + ADP + H+ in the c0br. ATP pyridoxine 5 phosphotransferase (EC 2.7.1.-, 2.7.1.35), encoded by fig|6666666.1104739.peg.9 or fig|6666666.1104739.peg.1426 or fig|6666666.1104739.peg.1328 or fig|6666666.1104739.peg.900.
- PM + ATP ⇌ Pyridoxamine phosphate + ADP + H+ in the c0br. ATP:pyridoxal 5'-phosphotransferase (EC 2.7.1.35), encoded by fig|6666666.1104739.peg.9 or fig|6666666.1104739.peg.900 or fig|6666666.1104739.peg.1328 or fig|6666666.1104739.peg.1426.
- 2-Oxoglutarate + 4-(Phosphonooxy)-threonine ⇌ 2-Oxo-3-hydroxy-4-phosphobutanoate + L-Glutamate in the c0br. O-Phospho-4-hydroxy-L-threonine:2-oxoglutarate aminotransferase (EC 2.6.1.52), encoded by fig|6666666.1104739.peg.882.
- D-Ribulose5-phosphate + L-Glutamine + Glyceraldehyde3-phosphate → Pyridoxal phosphate + Phosphate + L-Glutamate + H+ + 3 H2O in the c0br. Pyridoxal 5 phosphate synthase, encoded by unknown gene.
- D-Erythrose4-phosphate + H2O + NAD → 4-Phosphoerythronate + NADH + 2 H+ in the c0pr. D-erythrose 4-phosphate:NAD+ oxidoreductase (EC 1.2.1.72), encoded by fig|6666666.670881.peg.1764.
- 4-(Phosphonooxy)-threonine + NAD ⇌ NADH + H+ + 2-Amino-3-oxo-4-phosphonooxybutyrate in the c0pr. NAD-dependent threonine 4-phosphate dehydrogenase (EC 1.1.1.262), encoded by fig|6666666.670881.peg.1644 or fig|6666666.670881.peg.1644.
- 2-Amino-3-oxo-4-phosphonooxybutyrate + H+ → 3-Amino-2-oxopropyl phosphate + CO2 in the c0pr. rxn05116, encoded by fig|6666666.670881.peg.1644.
- Pyridoxal + ATP ⇌ Pyridoxal phosphate + ADP + H+ in the c0pr. ATP:pyridoxal 5'-phosphotransferase (EC 2.7.1.35), encoded by fig|6666666.670881.peg.2780.
- H2O + 4-(Phosphonooxy)-threonine → 4-Hydroxy-L-threonine + Phosphate in the c0pr. O-Phospho-4-hydroxy-L-threonine phospho-lyase (adding water) (EC 4.2.3.1), encoded by fig|6666666.670881.peg.1073.
- Pyridoxol + ATP ⇌ Pyridoxine phosphate + ADP + H+ in the c0pr. ATP pyridoxine 5 phosphotransferase (EC 2.7.1.-, 2.7.1.35), encoded by fig|6666666.670881.peg.2780.
- PM + ATP ⇌ Pyridoxamine phosphate + ADP + H+ in the c0pr. ATP:pyridoxal 5'-phosphotransferase (EC 2.7.1.35), encoded by fig|6666666.670881.peg.2780.
- 2-Oxoglutarate + 4-(Phosphonooxy)-threonine ⇌ 2-Oxo-3-hydroxy-4-phosphobutanoate + L-Glutamate in the c0pr. O-Phospho-4-hydroxy-L-threonine:2-oxoglutarate aminotransferase (EC 2.6.1.52), encoded by fig|6666666.670881.peg.1092.
- L-Glutamine + Glyceraldehyde3-phosphate + D-Ribulose5-phosphate → 3 H2O + Phosphate + L-Glutamate + Pyridoxal phosphate + H+ in the c0pr. Pyridoxal 5 phosphate synthase, encoded by unknown gene.

Genes: fig|6666666.1104739.peg.550, fig|6666666.1104739.peg.9, fig|6666666.1104739.peg.1328, fig|6666666.1104739.peg.1426, fig|6666666.1104739.peg.900, fig|6666666.1104739.peg.336, fig|6666666.1104739.peg.882, fig|6666666.670881.peg.1764, fig|6666666.670881.peg.1644, fig|6666666.670881.peg.2780, fig|6666666.670881.peg.1073, fig|6666666.670881.peg.1092